One subsystem of EMBL GEMs Staphylococcus lentus F1142, a genome-scale metabolic model of Staphylococcus lentus F1142: 7 reactions and 3 genes.
The model file names no subsystems; reactions are grouped by the subsystem or pathway that their identifiers have in BiGG, VMH, KEGG or MetaCyc, so a group may be only a fragment of its pathway.

reaction | equation | compartment | EC | gene rule | PMID
Deoxycytidine kinase | ATP + Deoxycytidine => ADP + DCMP + H+ | cytosol | 2.7.1.145, 2.7.1.213, 2.7.1.74 | ACNMOQ_RS13145 | -
Deoxyinosine kinase | ATP + Deoxyinosine => ADP + DIMP | cytosol | - | WP_016999436.1 | -
NAD kinase  GTP | GTP + NAD+ => GDP + H+ + NADP+ | cytosol | 2.7.1.23 | ACNMOQ_RS05790 | -
NAD kinase  dATP | DATP + NAD+ => DADP + H+ + NADP+ | cytosol | 2.7.1.23 | ACNMOQ_RS05790 | -
NAD kinase  dGTP | DGTP + NAD+ => DGDP + H+ + NADP+ | cytosol | 2.7.1.23 | ACNMOQ_RS05790 | -
NAD kinase  dCTP | DCTP + NAD+ => DCDP + H+ + NADP+ | cytosol | 2.7.1.23 | ACNMOQ_RS05790 | -
NAD kinase  dTTP | DTTP + NAD+ => DTDP + H+ + NADP+ | cytosol | 2.7.1.23 | ACNMOQ_RS05790 | -

Genes: ACNMOQ_RS13145, WP_016999436.1, ACNMOQ_RS05790

Subsystem: Nucleotides and nucleic acids